Vitamin B6 metabolism in Ruminococcus bromii
Subsystem of . (ModelSEED/MicrobiomeNotebooks), a genome-scale metabolic model of Ruminococcus bromii. It holds 5 reactions and 3 genes.
The model file names no subsystems; reactions are grouped by the subsystem or pathway that their identifiers have in BiGG, VMH, KEGG or MetaCyc, so a group may be only a fragment of its pathway.

reaction | equation | compartment | EC | gene rule | PMID
rxn00124_c0: ATP:pyridoxal 5'-phosphotransferase | ATP + Pyridoxal -> ADP + Pyridoxal phosphate + H+ | cytosol | 2.7.1.35 | GDHELL_09545 | -
rxn03446_c0: O-Phospho-4-hydroxy-L-threonine phospho-lyase (adding water) | H2O + 4-(Phosphonooxy)-threonine -> Phosphate + 4-Hydroxy-L-threonine | cytosol | 4.2.3.1 | GDHELL_02280 | -
rxn01396_c0: ATP:pyridoxine 5'-phosphotransferase | ATP + Pyridoxol -> ADP + H+ + Pyridoxine phosphate | cytosol | 2.7.1.-, 2.7.1.35 | GDHELL_09545 | -
rxn01807_c0: ATP:pyridoxal 5'-phosphotransferase | ATP + PM -> ADP + H+ + Pyridoxamine phosphate | cytosol | 2.7.1.35 | GDHELL_09545 | -
rxn03445_c0: O-Phospho-4-hydroxy-L-threonine:2-oxoglutarate aminotransferase | 2-Oxoglutarate + 4-(Phosphonooxy)-threonine <-> L-Glutamate + 2-Oxo-3-hydroxy-4-phosphobutanoate | cytosol | 2.6.1.52 | GDHELL_07060 | -